Organism: Homo sapiens
Category: Metabolic

Steps
1. NADH + Dihydroxyacetone phosphate + Hydrogen Ion => NAD + Glycerol 3-phosphate; enzyme: Glycerol-3-phosphate dehydrogenase [NAD(+)], cytoplasmic (GPD1)
2. Docosadienoyl-CoA + Glycerol 3-phosphate => Coenzyme A + LPA(22:2(13Z,16Z)/0:0); enzyme: Glycerol-3-phosphate acyltransferase 1, mitochondrial (GPAM)
3. Docosahexaenoyl-CoA + LPA(22:2(13Z,16Z)/0:0) => Coenzyme A + PA(22:2(13Z,16Z)/22:6(4Z,7Z,10Z,13Z,16Z,19Z)); enzyme: 1-acyl-sn-glycerol-3-phosphate acyltransferase alpha (AGPAT1)
4. Water + PA(22:2(13Z,16Z)/22:6(4Z,7Z,10Z,13Z,16Z,19Z)) => Phosphate + DG(22:2(13Z,16Z)/22:6(4Z,7Z,10Z,13Z,16Z,19Z)/0:0); enzyme: Phosphatidate phosphatase LPIN1 (LPIN1)
5. alpha-Linolenoyl-CoA + DG(22:2(13Z,16Z)/22:6(4Z,7Z,10Z,13Z,16Z,19Z)/0:0) => Coenzyme A + TG(22:2(13Z,16Z)/22:6(4Z,7Z,10Z,13Z,16Z,19Z)/18:3(9Z,12Z,15Z)); enzyme: Diacylglycerol O-acyltransferase 1 (DGAT1)

Linked pathways
Glycolysis via Dihydroxyacetone phosphate

Proteins
Glycerol-3-phosphate acyltransferase 1, mitochondrial (GPAM, Q9HCL2); Glycerol-3-phosphate dehydrogenase [NAD(+)], cytoplasmic (GPD1, P21695); 1-acyl-sn-glycerol-3-phosphate acyltransferase alpha (AGPAT1, Q99943); Diacylglycerol O-acyltransferase 1 (DGAT1, O75907); Phosphatidate phosphatase LPIN1 (LPIN1, Q14693)

Metabolites
Coenzyme A; DG(22:2(13Z,16Z)/22:6(4Z,7Z,10Z,13Z,16Z,19Z)/0:0); Dihydroxyacetone phosphate; Docosadienoyl-CoA; Docosahexaenoyl-CoA; Glycerol 3-phosphate; Hydrogen Ion; LPA(22:2(13Z,16Z)/0:0); NAD; NADH; PA(22:2(13Z,16Z)/22:6(4Z,7Z,10Z,13Z,16Z,19Z)); Phosphate; TG(22:2(13Z,16Z)/22:6(4Z,7Z,10Z,13Z,16Z,19Z)/18:3(9Z,12Z,15Z)); Water; alpha-Linolenoyl-CoA

Description
A triglyceride (TG, triacylglycerol, TAG, or triacylglyceride) is an ester derived from glycerol and three fatty acids. Triglycerides are the main constituents of body fat in humans and other animals, as well as vegetable fat. They are also present in the blood to enable the bidirectional transference of adipose fat and blood glucose from the liver, and are a major component of human skin oils. (Wikipedia) De novo biosynthesis of triglycerides is also known as the phosphatidic acid pathway, and it is mainly associated with the liver and adipose tissue. All membrane-localized enzymes are coloured dark green in the image. First, dihydroxyacetone phosphate (or glycerone phosphate) from glycolysis is used by the cytosolic enzyme glycerol-3-phosphate dehydrogenase [NAD(+)] to synthesize sn-glycerol 3-phosphate. Second, the mitochondrial outer membrane enzyme glycerol-3-phosphate acyltransferase esterifies an acyl-group to the sn-1 position of sn-glycerol 3-phosphate to form 1-acyl-sn-glycerol 3-phosphate (lysophosphatidic acid or LPA). The next three steps are localized to the endoplasmic reticulum membrane. The enzyme 1-acyl-sn-glycerol-3-phosphate acyltransferase converts LPA into phosphatidic acid (1,2-diacyl-sn-glycerol 3-phosphate) by esterifying an acyl-group to the sn-2 position of the glycerol backbone. Next, magnesium-dependent phosphatidate phosphatase catalyzes the conversion of phosphatidic acid into diacylglycerol. Last, the enzyme diacylglycerol O-acyltransferase synthesizes triacylglycerol from diacylglycerol and a fatty acyl-CoA.

References
PMID 18238778, PMID 21873652, PMID 16214399, PMID 8944226, PMID 24549054, PMID 7772607, PMID 14702039, PMID 17974005

Pathway: De Novo Triacylglycerol Biosynthesis TG(22:2(13Z,16Z)/22:6(4Z,7Z,10Z,13Z,16Z,19Z)/18:3(9Z,12Z,15Z)) (SMP0025213, PW026088)